One subsystem of phaeogem Ectocarpus sp6 SP, a genome-scale metabolic model of Ectocarpus: 6 reactions and 12 genes.

1. cycloeucalenol lyase (cyclopropane-decyclizing)
   31-norcycloartenol → 4α,14α-dimethyl-5α-cholesta-8,24-dien-3β-ol  (cytosol)
   Genes: (Ecto_sp6_S_contig33_10020_1) or (Ecto_sp6_S_contig36_10543_1)

2. sterol,NADPH:oxygen oxidoreductase (14-methyl cleaving)
   4α,14α-dimethyl-5α-cholesta-8,24-dien-3β-ol + 3 dioxygen + 3 a reduced [NADPH-hemoprotein reductase] → 4α-methyl-5α-cholesta-8,14,24-trien-3β-ol + formate + 4 H2O + 3 an oxidized [NADPH-hemoprotein reductase] + H+  (cytosol)
   Genes: Ecto_sp6_S_contig41_12005_1

3. sterol,NADPH:oxygen oxidoreductase (14-methyl cleaving)
   4α-methyl-5α-cholesta-8,14,24-trien-3β-ol + NADPH + H+ → 4α-methyl-zymosterol + NADP+  (cytosol)
   Genes: (Ecto_sp6_S_contig27_8155_1) or (Ecto_sp6_S_contig68_15728_1)

4. 4-methylsterol monooxygenase
   4α-methyl-zymosterol + 3 dioxygen + 6 a ferrocytochrome b5 + 5 H+ → 4α-carboxy-5α-cholesta-8,24-dien-3β-ol + 6 a ferricytochrome b5 + 4 H2O  (cytosol)
   Genes: (Ecto_sp6_S_contig24_7482_1 and Ecto_sp6_S_contig24_7481_1) or (Ecto_sp6_S_contig24_7481_1) or (Ecto_sp6_S_contig24_7482_1)

5. RXN-11887
   5α-cholesta-7,24-dien-3β-ol + 2 a ferrocytochrome b5 + dioxygen + 2 H+ → 7-dehydrodesmosterol + 2 a ferricytochrome b5 + 2 H2O  (cytosol)
   Genes: (Ecto_sp6_S_contig49_13073_1) or (Ecto_sp6_S_contig68_15681_1)

6. RXN66-27
   7-dehydrodesmosterol + NADPH + H+ → desmosterol + NADP+  (cytosol)
   Genes: (Ecto_sp6_S_contig2_5978_1) or (Ecto_sp6_S_contig117_1838_1 and Ecto_sp6_S_contig127_2499_1)

Genes: Ecto_sp6_S_contig33_10020_1, Ecto_sp6_S_contig36_10543_1, Ecto_sp6_S_contig27_8155_1, Ecto_sp6_S_contig68_15728_1, Ecto_sp6_S_contig41_12005_1, Ecto_sp6_S_contig49_13073_1, Ecto_sp6_S_contig68_15681_1, Ecto_sp6_S_contig24_7482_1, Ecto_sp6_S_contig24_7481_1, Ecto_sp6_S_contig2_5978_1, Ecto_sp6_S_contig117_1838_1, Ecto_sp6_S_contig127_2499_1

Subsystem: cholesterol biosynthesis (diatoms)